Terpenoid backbone biosynthesis in Tropheryma whipplei TW08/27
Subsystem of 218496.4 (emmamglass/reconstructor), a genome-scale metabolic model of Tropheryma whipplei TW08/27. It holds 13 reactions and 11 genes.
The model file names no subsystems; reactions are grouped by the subsystem or pathway that their identifiers have in BiGG, VMH, KEGG or MetaCyc, so a group may be only a fragment of its pathway.
Gene identifiers with a prefix, such as twh:TWT_186, appear to be sequence matches in KEGG and can belong to other species.

reaction | equation | compartment | EC | gene rule | PMID
rxn32619_c: (E)-4-hydroxy-3-methylbut-2-en-1-yl-diphosphate:oxidized ferredoxin | 2-C-methyl-D-erythritol2-4-cyclodiphosphate + 2 Reducedferredoxin + 2 H+ ⇌ 1-Hydroxy-2-methyl-2-butenyl 4-diphosphate + 2 Oxidizedferredoxin + H2O | cytosol | 1.17.7.1 | twh:TWT_186 | -
rxn26481_c: (E)-4-hydroxy-3-methylbut-2-en-1-yl diphosphate reductase | NADH + H+ + 1-Hydroxy-2-methyl-2-butenyl 4-diphosphate → DMAPP + H2O + NAD | cytosol | 1.17.1.2 | tfr:BR63_04245 or tws:TW664 | -
rxn38135_c: (2E,6E)-farnesyl diphosphate synthetase | Isopentenyldiphosphate + DMAPP → PPi + H+ + Geranyldiphosphate | cytosol | 2.5.1.1 | tws:TW554 | -
rxn14126_c: Z-farnesyl diphosphate synthase | Geranyldiphosphate + Isopentenyldiphosphate → (2Z,6E)-Farnesyl diphosphate + PPi + H+ | cytosol | 2.5.1.68 | tws:TW440 | -
rxn38104_c: (2E,6E)-farnesyl diphosphate synthase | Isopentenyldiphosphate + Geranyldiphosphate → PPi + H+ + Farnesyldiphosphate | cytosol | 2.5.1.10 | tws:TW554 | -
rxn29019_c: Heppp Synthase | Farnesyldiphosphate + 4 Isopentenyldiphosphate → all-trans-Heptaprenyl diphosphate + 4 PPi + 4 H+ | cytosol | 2.5.1.30 | tws:TW064 | -
rxn38099_c: Trans,Trans-Farnesyl-Diphosphate:Isopentenyl-Diphosphate Farnesyltranstransferase | Isopentenyldiphosphate + Farnesyldiphosphate → Geranylgeranyl diphosphate + PPi + H+ | cytosol | 2.5.1.29 | tws:TW554 | -
rxn19956_c: (E)-4-hydroxy-3-methylbut-2-en-1-yl diphosphate reductase | NADPH + H+ + 1-Hydroxy-2-methyl-2-butenyl 4-diphosphate → H2O + NADP + Isopentenyldiphosphate | cytosol | 1.17.1.2 | tfr:BR63_04245 or tws:TW664 | -
rxn32376_c: Di-Trans,Poly-Cis-Decaprenyl-Diphosphate:Isopentenyl-Diphosphate | 7 Isopentenyldiphosphate + trans,trans,cis-Geranylgeranyl diphosphate → Bactoprenyl diphosphate + 7 PPi + 7 H+ | cytosol | 2.5.1.31 | twh:TWT_286 | -
rxn19646_c: 1-Deoxy-D-xylulose-5-phosphate isomeroreductase | 2-C-methyl-D-erythritol4-phosphate + NADP ⇌ NADPH + H+ + 1-deoxy-D-xylulose5-phosphate | cytosol | 1.1.1.267 | tws:TW099 | -
rxn16686_c: CAAX protease | S-Farnesyl protein + H2O ⇌ Peptide + Protein C-terminal S-farnesyl-L-cysteine | cytosol | 3.4.22.-, 3.4.24.84 | paa:Paes_1605 | -
rxn27525_c: Cdp-Me Kinase | 4--cytidine5-diphospho-2-C-methyl-D-erythritol + ATP ⇌ 2-phospho-4--cytidine5-diphospho-2-C-methyl-D-erythritol + ADP + H+ | cytosol | 2.7.1.148 | twh:TWT_605 | -
rxn28646_c: 2-C-methyl-D-erythritol 2,4-cyclodiphosphate synthase | CMP + 2-C-methyl-D-erythritol2-4-cyclodiphosphate → 2-phospho-4--cytidine5-diphospho-2-C-methyl-D-erythritol | cytosol | 4.6.1.12 | twh:TWT_348 | -